Alanine, aspartate and glutamate metabolism in Prevotella bivia DSM 20514
Subsystem of 868129.3 (emmamglass/bacterialvaginosis_interactions), a genome-scale metabolic model of Prevotella bivia DSM 20514. It holds 11 reactions and 18 genes.
The model file names no subsystems; reactions are grouped by the subsystem or pathway that their identifiers have in BiGG, VMH, KEGG or MetaCyc, so a group may be only a fragment of its pathway.
The model names genes by KEGG entries, such as avc:NCTC10951_01568. These are probably homologs, not this organism's own genes.

- H2O + NAD + L-Alanine <=> NADH + NH3 + Pyruvate + H+ in the cytosol. L-Alanine:NAD+ oxidoreductase (deaminating) (EC 1.4.1.1), encoded by avc:NCTC10951_01568.
- L-Asparagine + H2O => NH3 + L-Aspartate in the cytosol. ASNN (EC 3.5.1.1, 3.5.1.38), encoded by pje:CRM71_09440 or pit:PIN17_A0197.
- L-Aspartate <=> NH3 + Fumarate in the cytosol. L-Aspartate ammonia-lyase (EC 3.5.1.38, 4.3.1.1), encoded by pdn:HMPREF9137_0739.
- 2-Oxoglutarate + L-Aspartate <=> L-Glutamate + Oxaloacetate in the cytosol. 2-oxoglutarate-glutamate aminotransferase (EC 2.6.1.1), encoded by pmz:HMPREF0659_A6793.
- NADP + 2 L-Glutamate <=> NADPH + 2-Oxoglutarate + L-Glutamine + H+ in the cytosol. GOGAT (EC 1.4.1.13), encoded by pit:PIN17_A1472 or cpr:CPR_2463.
- H2O + NADP + L-Glutamate <=> NADPH + NH3 + 2-Oxoglutarate + H+ in the cytosol. Glutamate Dehydrogenase 2 (EC 1.4.1.3, 1.4.1.4), encoded by pit:PIN17_A1472 or pit:PIN17_A1094 or mbj:KQ51_01037 or cpr:CPR_2463.
- H2O + L-Glutamine => NH3 + L-Glutamate in the cytosol. GLUN (EC 3.5.1.2, 3.5.1.38, 6.3.5.4), encoded by pmz:HMPREF0659_A5880 or ctc:CTC_01706 or haxi:HAALTHF_04080n or pfus:ADJ77_02255.
- ATP + NH3 + L-Glutamate => ADP + Phosphate + L-Glutamine + H+ in the cytosol. Glutamate-Ammonia Ligase (EC 6.3.1.2), encoded by pmz:HMPREF0659_A5221 or pje:CRM71_02905.
- D-fructose-6-phosphate + L-Glutamine <=> L-Glutamate + D-Glucosamine phosphate in the cytosol. Glucosamine--Fructose-6-Phosphate Aminotransferase (Isomerizing) (EC 2.6.1.16), encoded by pdn:HMPREF9137_1359.
- H2O + O2 + L-Aspartate => NH3 + H2O2 + Oxaloacetate in the cytosol. L-ASPARTATE-OXIDASE-RXN (EC 1.4.3.16, 1.4.3.2), encoded by pje:CRM71_09565.
- ATP + NH3 + L-Aspartate => PPi + AMP + 2 H+ + L-Asparagine in the cytosol. L-Aspartate:ammonia ligase (AMP-forming) (EC 6.3.1.1, 6.3.5.4), encoded by pdn:HMPREF9137_1566.